A KEGG organism pathway
Organism: Corynebacterium lujinxingii (Prokaryotes > Bacteria > Actinomycetota > Corynebacterium)
Derived from the reference map by orthology, which does not show that the pathway is active here.

Reactions:
* 2-Oxo-2,3-dihydrofuran-5-acetate => 3-Oxoadipate. 2-Oxo-2,3-dihydrofuran-5-acetate + H2O <=> 3-Oxoadipate (R02991, EC 3.1.1.24). Catalysed by 3-oxoadipate enol-lactonase: IAU68_09015.

This pathway is Degradation of aromatic compounds - Corynebacterium lujinxingii.
KEGG pathway cluj01220
Class: Pathway map

Microorganisms are known to be capable of degrading diverse chemical substances including man-made chemicals in the environment that are mostly aromatic compounds. This diagram illustrates combination patterns of reaction modules for biodegradation of aromatic compounds, consisting of three main types of ring dihydroxylation modules, followed by meta- or ortho-cleavage modules, together with an optional preprocessing module for converting methyl group to carboxyl group on the aromatic ring.
